Gut microbiome atlas model msp_1336: Fructose and mannose metabolism
Organism: Anaerococcus obesiensis == vaginalis (metagenomic species pangenome msp_1336)
5 reactions.
The model file names no subsystems; reactions are grouped by the subsystem or pathway that their identifiers have in BiGG, VMH, KEGG or MetaCyc, so a group may be only a fragment of its pathway.

- H+ + D-Mannose + Protein N-pros-phosphohistidine → D-mannose-6-phosphate + Protein histidine in the cytosol. Protein-N(pai)-phosphohistidine:sugar N(pai)-phosphotransferase (EC 2.7.1.69), no gene assigned.
- D-mannose-6-phosphate ⇌ D-Mannose1-phosphate in the cytosol. D-Mannose 6-phosphate 1,6-phosphomutase (EC 5.4.2.8), no gene assigned.
- H+ + D-Fructose + Protein N-pros-phosphohistidine → D-fructose-1-phosphate + Protein histidine in the cytosol. Protein-N(pai)-phosphohistidine:sugar N(pai)-phosphotransferase (EC 2.7.1.69), no gene assigned.
- ATP + D-fructose-1-phosphate → ADP + D-fructose-1,6-bisphosphate in the cytosol. ATP:D-fructose-1-phosphate 6-phosphotransferase (EC 2.7.1.56), no gene assigned.
- D-fructose-1-phosphate → Glycerone-phosphate + D-Glyceraldehyde in the cytosol. D-Fructose 1-phosphate D-glyceraldehyde-3-phosphate-lyase (EC 4.1.2.13), no gene assigned.